# Selenocompound metabolism - Cyanobacterium sp. IPPAS B-1200
KEGG pathway cyr00450
Organism: Cyanobacterium sp. IPPAS B-1200 (Prokaryotes > Bacteria > Cyanobacteriota > Cyanobacterium)
Genes are placed on KEGG's reference pathway by orthology. The organism may not use every step.
Only part of this genome's gene assignments is listed here.
Class: Metabolism > Metabolism of other amino acids

[Reactions]
* Selenate => Adenylyl selenate. ATP + Selenate <=> Diphosphate + Adenylyl selenate (R04929, EC 2.7.7.4). Catalysed by sulfate adenylyltransferase: sat (A5482_000485).
* Selenohomocysteine => L-Selenomethionine. Selenohomocysteine + 5-Methyltetrahydropteroyltri-L-glutamate <=> L-Selenomethionine + Tetrahydropteroyltri-L-glutamate (R09365, EC 2.1.1.13, 2.1.1.14). Catalysed by 5-methyltetrahydrofolate--homocysteine methyltransferase: metH (A5482_007520); 5-methyltetrahydropteroyltriglutamate--homocysteine methyltransferase: metE (A5482_014280).
* L-Selenomethionine => Selenomethionyl-tRNA(Met). ATP + L-Selenomethionine + tRNA(Met) <=> AMP + Diphosphate + Selenomethionyl-tRNA(Met) (R04773, EC 6.1.1.10). Catalysed by methionyl-tRNA synthetase: metG (A5482_000525).
